De Novo Triacylglycerol Biosynthesis TG(22:1(13Z)/20:0/22:4(7Z,10Z,13Z,16Z)) (PW173954)

Organism: Rattus norvegicus
Category: Metabolic
Propagated by homology from PW024336

Description:
A triglyceride (TG, triacylglycerol, TAG, or triacylglyceride) is an ester derived from glycerol and three fatty acids. Triglycerides are the main constituents of body fat in humans and other animals, as well as vegetable fat. They are also present in the blood to enable the bidirectional transference of adipose fat and blood glucose from the liver, and are a major component of human skin oils. (Wikipedia) De novo biosynthesis of triglycerides is also known as the phosphatidic acid pathway, and it is mainly associated with the liver and adipose tissue. All membrane-localized enzymes are coloured dark green in the image. First, dihydroxyacetone phosphate (or glycerone phosphate) from glycolysis is used by the cytosolic enzyme glycerol-3-phosphate dehydrogenase [NAD(+)] to synthesize sn-glycerol 3-phosphate. Second, the mitochondrial outer membrane enzyme glycerol-3-phosphate acyltransferase esterifies an acyl-group to the sn-1 position of sn-glycerol 3-phosphate to form 1-acyl-sn-glycerol 3-phosphate (lysophosphatidic acid or LPA). The next three steps are localized to the endoplasmic reticulum membrane. The enzyme 1-acyl-sn-glycerol-3-phosphate acyltransferase converts LPA into phosphatidic acid (1,2-diacyl-sn-glycerol 3-phosphate) by esterifying an acyl-group to the sn-2 position of the glycerol backbone. Next, magnesium-dependent phosphatidate phosphatase catalyzes the conversion of phosphatidic acid into diacylglycerol. Last, the enzyme diacylglycerol O-acyltransferase synthesizes triacylglycerol from diacylglycerol and a fatty acyl-CoA.

Reactions among these elements:
1. Dihydroxyacetone phosphate + NADH => Glycerol 3-phosphate + NAD; catalyst: Glycerol-3-phosphate dehydrogenase [NAD(+)], cytoplasmic
2. Erucoyl-CoA + Glycerol 3-phosphate => Coenzyme A + LysoPA(22:1(13Z)/0:0); catalyst: Glycerol-3-phosphate acyltransferase (Gpat2)
3. LysoPA(22:1(13Z)/0:0) + Eicosanoyl-CoA => Coenzyme A + PA(22:1(13Z)/20:0); catalyst: 1-Acyl-sn-glycerol-3-phosphate acyltransferase
4. PA(22:1(13Z)/20:0) + Water => DG(22:1(13Z)/20:0/0:0) + Phosphate; catalyst: Phosphatidate phosphatase
5. DG(22:1(13Z)/20:0/0:0) + Adrenoyl-CoA => TG(22:1(13Z)/20:0/22:4(7Z,10Z,13Z,16Z)) + Coenzyme A; catalyst: Diacylglycerol O-acyltransferase

Proteins:
Glycerol-3-phosphate dehydrogenase [NAD(+)], cytoplasmic (Gpd1, Q5I0F4)

Metabolites:
Adrenoyl-CoA; Coenzyme A; DG(22:1(13Z)/20:0/0:0); Dihydroxyacetone phosphate; Eicosanoyl-CoA; Erucoyl-CoA; Glycerol 3-phosphate; Hydrogen Ion; LysoPA(22:1(13Z)/0:0); NAD; NADH; PA(22:1(13Z)/20:0); Phosphate; TG(22:1(13Z)/20:0/22:4(7Z,10Z,13Z,16Z)); Water